One subsystem of Path2Models BMID000000142246, a genome-scale metabolic model of Bibersteinia trehalosi USDA-ARS-USMARC-192: 1 reaction and 1 gene.
The model assigns no subsystems; reactions are grouped by the KEGG pathway of their KEGG reaction, so a group may be only a fragment of its pathway. Arrows are two-way because the pipeline did not curate directions.

1. (1S,2R)-1-C-(indol-3-yl)glycerol 3-phosphate D-glyceraldehyde-3-phosphate-lyase, EC 4.1.2.8, 4.2.1.20
   indole + D-glyceraldehyde 3-phosphate ⇌ (1S,2R)-1-C-(indol-3-yl)glycerol 3-phosphate(2-)  (intracellular)
   Genes: WQG_9060
   KEGG R02340

Subsystem: Benzoxazinoid biosynthesis